# Cardiolipin Biosynthesis CL(16:0/18:1(9Z)/18:1(9Z)/16:0) (SMP0092699, PW093720)

Organism: Rattus norvegicus
Category: Metabolic

## Description
Cardiolipin (CL) is an important component of the inner mitochondrial membrane where it constitutes about 20% of the total lipid composition. It is essential for the optimal function of numerous enzymes that are involved in mitochondrial energy metabolism (Wikipedia). Cardiolipin biosynthesis occurs mainly in the mitochondria, but there also exists an alternative synthesis route for CDP-diacylglycerol that takes place in the endoplasmic reticulum. This second route may supplement this pathway. All membrane-localized enzymes are coloured dark green in the image. First, dihydroxyacetone phosphate (or glycerone phosphate) from glycolysis is used by the cytosolic enzyme glycerol-3-phosphate dehydrogenase [NAD(+)] to synthesize sn-glycerol 3-phosphate. Second, the mitochondrial outer membrane enzyme glycerol-3-phosphate acyltransferase esterifies an acyl-group to the sn-1 position of sn-glycerol 3-phosphate to form 1-acyl-sn-glycerol 3-phosphate (lysophosphatidic acid or LPA). Third, the enzyme 1-acyl-sn-glycerol-3-phosphate acyltransferase converts LPA into phosphatidic acid (PA or 1,2-diacyl-sn-glycerol 3-phosphate) by esterifying an acyl-group to the sn-2 position of the glycerol backbone. PA is then transferred to the inner mitochondrial membrane to continue cardiolipin synthesis. Fourth, magnesium-dependent phosphatidate cytidylyltransferase catalyzes the conversion of PA into CDP-diacylglycerol. Fifth, CDP-diacylglycerol--glycerol-3-phosphate 3-phosphatidyltransferase synthesizes phosphatidylglycerophosphate (PGP). Sixth, phosphatidylglycerophosphatase and protein-tyrosine phosphatase dephosphorylates PGP to form phosphatidylglycerol (PG). Last, cardiolipin synthase catalyzes the synthesis of cardiolipin by transferring a phosphatidyl group from a second CDP-diacylglycerol to PG. It requires a divalent metal cation cofactor.

## Proteins
Phosphatidate cytidylyltransferase (Cds2, G3V8W2); Phosphatidylglycerophosphatase and protein-tyrosine phosphatase 1 (Ptpmt1, G3V7B6); CDP-diacylglycerol--glycerol-3-phosphate 3-phosphatidyltransferase (Pgs1, D4A5W8); Cardiolipin synthase (CMP-forming) (Crls1, Q5U2V5); Glycerol-3-phosphate dehydrogenase [NAD(+)] (Gpd1l, D3ZAP9); Glycerol-3-phosphate acyltransferase 2, mitochondrial (Gpat2, D3ZI76); 1-acylglycerol-3-phosphate O-acyltransferase 1

## Metabolites
CDP-DG(16:0/18:1(9Z)); CDP-DG(18:1(9Z)/16:0); CL(16:0/18:1(9Z)/18:1(9Z)/16:0); Coenzyme A; Cytidine monophosphate; Cytidine triphosphate; Dihydroxyacetone phosphate; Glycerol 3-phosphate; Hydrogen Ion; LPA(16:0/0:0); NAD; NADH; Oleoyl-CoA; PA(16:0/18:1(9Z)); PG(16:0/18:1(9Z)); PGP(16:0/18:1(9Z)); Palmityl-CoA; Phosphate; Pyrophosphate; Water

## Reactions
1. NADH + Dihydroxyacetone phosphate + Hydrogen Ion => NAD + Glycerol 3-phosphate; enzyme: Glycerol-3-phosphate dehydrogenase [NAD(+)], cytoplasmic (Gpd1l)
2. Palmityl-CoA + Glycerol 3-phosphate => Coenzyme A + LPA(16:0/0:0); enzyme: Glycerol-3-phosphate acyltransferase 2, mitochondrial (Gpat2)
3. Oleoyl-CoA + LPA(16:0/0:0) => Coenzyme A + PA(16:0/18:1(9Z)); enzyme: 1-acylglycerol-3-phosphate O-acyltransferase 1
4. Transport: PA(16:0/18:1(9Z)) [Mitochondrial Outer Membrane] => PA(16:0/18:1(9Z)) [Mitochondrial Inner Membrane]
5. PA(16:0/18:1(9Z)) + Cytidine triphosphate => CDP-DG(16:0/18:1(9Z)) + Pyrophosphate; enzyme: Phosphatidate cytidylyltransferase (Cds2); EC 2.7.7.41
6. CDP-DG(16:0/18:1(9Z)) + Glycerol 3-phosphate => Cytidine monophosphate + PGP(16:0/18:1(9Z)); enzyme: CDP-diacylglycerol--glycerol-3-phosphate 3-phosphatidyltransferase (Pgs1); EC 2.7.8.5
7. Water + PGP(16:0/18:1(9Z)) => PG(16:0/18:1(9Z)) + Phosphate; enzyme: Phosphatidylglycerophosphatase and protein-tyrosine phosphatase 1 (Ptpmt1)
8. CDP-DG(18:1(9Z)/16:0) + PG(16:0/18:1(9Z)) => Cytidine monophosphate + CL(16:0/18:1(9Z)/18:1(9Z)/16:0); enzyme: Cardiolipin synthase (CMP-forming) (Crls1)

## Linked pathways
Glycolysis via Dihydroxyacetone phosphate